One subsystem of ModelinRefCondition_4ppcys (SystemsBioinformatics/cbmpy), a genome-scale metabolic model of an organism or community that the file does not name: 4 reactions.
The model file names no subsystems; reactions are grouped by the subsystem or pathway that their identifiers have in BiGG, VMH, KEGG or MetaCyc, so a group may be only a fragment of its pathway.

reaction | equation | compartment | EC | gene rule | PMID
cob(II)yrinic acid a,c-diamide reductase | NADH + 2 Cob(II)yrinate a,c diamide => H+ + NAD+ + 2 Cob(I)yrinate a,c diamide | cytosol | - | - | -
phosphopantothenate-cysteine ligase | CTP + L-Cysteine + D-4'-Phosphopantothenate => H+ + Phosphate + CDP + N-((R)-4-Phosphopantothenoyl)-L-cysteine | cytosol | 6.3.2.5 | - | -
adenosylcobinamide-phosphate synthase | ATP + Adenosyl cobyrinate hexaamide, Adenosylcobyric acid + D-1-Aminopropan-2-ol O-phosphate => ADP + H+ + Adenosyl cobinamide phosphate + Phosphate | cytosol | 6.3.1.10 | - | -
adenosylcobinamide-phosphate synthase | ATP + Adenosyl cobyrinate hexaamide, Adenosylcobyric acid + 1-Aminopropan-2-ol => ADP + H+ + Phosphate + Adenosyl cobinamide | cytosol | 6.3.1.10 | - | -

Subsystem: Vitamins and Cofactor Biosynthesis